Glycine, serine and threonine metabolism in an organism or community that the file does not name
Subsystem of TannulataAnkara (maureencarey/paradigm), a genome-scale metabolic model of an organism or community that the file does not name. It holds 4 reactions and 2 genes.
The model file names no subsystems; reactions are grouped by the subsystem or pathway that their identifiers have in BiGG, VMH, KEGG or MetaCyc, so a group may be only a fragment of its pathway.

1. Glycine-cleavage complex (GCCa), EC 1.4.4.2
   Glycine + H+ + Lipoylprotein -> S Aminomethyldihydrolipoylprotein + CO2  (cytosol)
   Genes: TA03445-t26_1-p1
   KEGG R03425; MetaNetX MNXR100067

2. Dihydrolipoamide dehydrogenase (LPD5)
   Dihydrolipoyl carrier protein LarG + NAD+ -> H+ + Lipoyl carrier protein LarG + NADH  (cytosol)
   Genes: TA03445-t26_1-p1
   MetaNetX MNXR101133

3. 2-Oxobutanoate dehydrogenase, cytosolic (OBDHc)
   2-Oxobutanoate + CoA + NAD+ -> CO2 + NADH + Propanoyl-CoA  (cytosol)
   Genes: (TA03445-t26_1-p1 and TA06600-t26_1-p1) or TA06600-t26_1-p1
   Rhea 33224, 33225; MetaNetX MNXR102133

4. GCC2, EC 2.1.2.10
   S aminomethyldihydrolipoamide + 5,6,7,8-Tetrahydrofolate -> Dihydrolipoamide + 5,10-Methylenetetrahydrofolate + Ammonium  (cytosol)
   MetaNetX MNXR100064

Genes: TA03445-t26_1-p1, TA06600-t26_1-p1